Metabolite Repair in an organism or community that the file does not name
Subsystem of SRR9220398.asm1 (Gibbons-Lab/2021_microbiome_course_data), a genome-scale metabolic model of an organism or community that the file does not name. It holds 8 reactions and 1 gene.
The model file names no subsystems; reactions are grouped by the subsystem or pathway that their identifiers have in BiGG, VMH, KEGG or MetaCyc, so a group may be only a fragment of its pathway.

1. NADH hydratase
   H2O + NADH => (R)-NADHX  (cytosol)
   Genes: k141_138_13 (can also be spontaneous)

2. NADHX epimerase
   Adenosine 5'-(3-{5-[(2S)-5-carbamoyl-2-hydroxy-3,4-dihydropyridin-1-yl]-5-deoxy-?-D-ribofuranosyl} dihydrogen diphosphate) <=> (R)-NADHX  (cytosol)

3. NADH hydratase
   H2O + NADH => Adenosine 5'-(3-{5-[(2S)-5-carbamoyl-2-hydroxy-3,4-dihydropyridin-1-yl]-5-deoxy-?-D-ribofuranosyl} dihydrogen diphosphate)  (cytosol)
   Genes: k141_138_13 (can also be spontaneous)

4. NADHX dehydratase
   ADP + Adenosine 5'-(3-{5-[(2S)-5-carbamoyl-2-hydroxy-3,4-dihydropyridin-1-yl]-5-deoxy-?-D-ribofuranosyl} dihydrogen diphosphate) => AMP + H+ + NADH + Phosphate  (cytosol)

5. NADPH hydratase
   H2O + NADPH => (R)-NADPHX  (cytosol)
   Genes: k141_138_13 (can also be spontaneous)

6. NADPHX epimerase
   (R)-NADPHX <=> (S)-NADPHX  (cytosol)

7. NADPHX dehydratase
   ADP + (S)-NADPHX => AMP + H+ + NADPH + Phosphate  (cytosol)

8. NADPH hydratase
   H2O + NADPH => (S)-NADPHX  (cytosol)
   Genes: k141_138_13 (can also be spontaneous)